One subsystem of GCF_041226065.1 (pascalaldo/bigg_models_data), a genome-scale metabolic model of an organism or community that the file does not name: 122 reactions and 172 genes (part 1 of 2).
The model file names no subsystems; reactions are grouped by the subsystem or pathway that their identifiers have in BiGG, VMH, KEGG or MetaCyc, so a group may be only a fragment of its pathway.

1. 2  hydroxymethyl phenol transport inout via proton symport
   2 Hydroxymethyl phenol [extracellular space] + H+ [extracellular space] ⇌ 2 Hydroxymethyl phenol [cytosol] + H+ [cytosol]
   MetaNetX MNXR94804

2. 2 Phosphoglycolate transport inout via proton symport
   2-Phosphoglycolate [extracellular space] + H+ [extracellular space] ⇌ 2-Phosphoglycolate [cytosol] + H+ [cytosol]
   MetaNetX MNXR94822

3. N-Acetyl-D-glucosamine transport via PEP:Pyr PTS
   N-Acetyl-D-glucosamine [extracellular space] + Phosphoenolpyruvate [cytosol] → N-Acetyl-D-glucosamine 6-phosphate [cytosol] + Pyruvate [cytosol]
   Genes: CLOINNGCF_041226065_00990 or (CLOINNGCF_041226065_07170 and CLOINNGCF_041226065_16710) or (CLOINNGCF_041226065_07170 and CLOINNGCF_041226065_09150 and CLOINNGCF_041226065_16710)
   MetaNetX MNXR95253

4. Galactose transport via PTS
   D-Galactose [extracellular space] + Phosphoenolpyruvate [cytosol] ⇌ D-Galactose 6-phosphate [cytosol] + Pyruvate [cytosol]
   Genes: CLOINNGCF_041226065_07170 and CLOINNGCF_041226065_16710

5. Lactose transport via PEP:Pyr PTS
   Lactose [extracellular space] + Phosphoenolpyruvate [cytosol] ⇌ Lactose-6-phosphate [cytosol] + Pyruvate [cytosol]
   MetaNetX MNXR101001

6. Dipeptide transport via ABC system ala-gln
   Ala-Gln [extracellular space] + ATP [cytosol] + H2O [cytosol] → ADP [cytosol] + Ala-Gln [cytosol] + H+ [cytosol] + Phosphate [cytosol]

7. Dipeptide transport via ABC system ala-gly
   L-alanylglycine [extracellular space] + ATP [cytosol] + H2O [cytosol] → ADP [cytosol] + L-alanylglycine [cytosol] + H+ [cytosol] + Phosphate [cytosol]

8. Dipeptide transport via ABC system ala-his
   Ala-His [extracellular space] + ATP [cytosol] + H2O [cytosol] → ADP [cytosol] + Ala-His [cytosol] + H+ [cytosol] + Phosphate [cytosol]

9. Dipeptide transport via ABC system ala-leu
   Ala-Leu [extracellular space] + ATP [cytosol] + H2O [cytosol] → ADP [cytosol] + Ala-Leu [cytosol] + H+ [cytosol] + Phosphate [cytosol]

10. Dipeptide transport via ABC system ala-thr
   Ala-L-Thr-L [extracellular space] + ATP [cytosol] + H2O [cytosol] → ADP [cytosol] + Ala-L-Thr-L [cytosol] + H+ [cytosol] + Phosphate [cytosol]

11. L-alanine transport via ABC system
   L-Alanine [extracellular space] + ATP [cytosol] + H2O [cytosol] → ADP [cytosol] + L-Alanine [cytosol] + H+ [cytosol] + Phosphate [cytosol]
   Genes: CLOINNGCF_041226065_05530 or CLOINNGCF_041226065_05535 or CLOINNGCF_041226065_13060 or (CLOINNGCF_041226065_11245 and CLOINNGCF_041226065_11250 and CLOINNGCF_041226065_11255 and CLOINNGCF_041226065_11260 and CLOINNGCF_041226065_11265)
   MetaNetX MNXR95703

12. Arbutin transport via PEPPyr PTS
   Arbutin [extracellular space] + Phosphoenolpyruvate [cytosol] → Arbutin 6-phosphate [cytosol] + Pyruvate [cytosol]
   Genes: CLOINNGCF_041226065_14980 or (CLOINNGCF_041226065_07170 and CLOINNGCF_041226065_16710) or (CLOINNGCF_041226065_06485 and CLOINNGCF_041226065_07170 and CLOINNGCF_041226065_16710)
   Rhea 34943, 34944; MetaNetX MNXR95932

13. L-arabinose transport via ABC system, EC 3.6.3.17
   L-Arabinose [extracellular space] + ATP [cytosol] + H2O [cytosol] → ADP [cytosol] + L-Arabinose [cytosol] + H+ [cytosol] + Phosphate [cytosol]
   Genes: CLOINNGCF_041226065_00140 and CLOINNGCF_041226065_00145
   MetaNetX MNXR95935

14. L-arabinose transport via proton symport
   L-Arabinose [extracellular space] + H+ [extracellular space] → L-Arabinose [cytosol] + H+ [cytosol]
   Genes: CLOINNGCF_041226065_00435
   MetaNetX MNXR95936

15. L-ascorbate transport via PEP:Pyr PTS
   L-Ascorbate [extracellular space] + Phosphoenolpyruvate [cytosol] → L-ascorbate-6-phosphate [cytosol] + Pyruvate [cytosol]
   Genes: CLOINNGCF_041226065_04025 and CLOINNGCF_041226065_04030 and CLOINNGCF_041226065_07170 and CLOINNGCF_041226065_16710

16. L-aspartate transport via ABC system, EC 3.6.3.21
   L-Aspartate [extracellular space] + ATP [cytosol] + H2O [cytosol] → ADP [cytosol] + L-Aspartate [cytosol] + H+ [cytosol] + Phosphate [cytosol]
   Genes: CLOINNGCF_041226065_05530 or CLOINNGCF_041226065_05535 or CLOINNGCF_041226065_13060 or (CLOINNGCF_041226065_13055 and CLOINNGCF_041226065_16815)
   Rhea 29039, 29040; MetaNetX MNXR96103

17. Biotin ABC transporter
   ATP [cytosol] + Biotin [extracellular space] + H2O [cytosol] → ADP [cytosol] + Biotin [cytosol] + H+ [cytosol] + Phosphate [cytosol]
   Genes: CLOINNGCF_041226065_05570 and CLOINNGCF_041226065_06450 and CLOINNGCF_041226065_06455 and CLOINNGCF_041226065_06460

18. Calcium efflux  via ABC system, EC 3.6.3.8
   ATP [cytosol] + Calcium [cytosol] + H2O [cytosol] → ADP [cytosol] + Calcium [extracellular space] + H+ [cytosol] + Phosphate [cytosol]
   Genes: CLOINNGCF_041226065_10730
   Rhea 18105, 18106; MetaNetX MNXR96435

19. Cadmium transport out via ABC system, EC 3.6.3.3, 3.6.3.46
   ATP [cytosol] + Cadmium [cytosol] + H2O [cytosol] → ADP [cytosol] + Cadmium [extracellular space] + H+ [cytosol] + Phosphate [cytosol]
   Genes: CLOINNGCF_041226065_06755
   Rhea 12132, 12133; MetaNetX MNXR96495

20. Choline sulfate transport in via ABC system
   ATP [cytosol] + Choline sulfate [extracellular space] + H2O [cytosol] → ADP [cytosol] + Choline sulfate [cytosol] + H+ [cytosol] + Phosphate [cytosol]
   Genes: CLOINNGCF_041226065_09460 or CLOINNGCF_041226065_11785
   MetaNetX MNXR96706

21. L-cysteine transport via ABC system, EC 3.6.3.21
   ATP [cytosol] + L-Cysteine [extracellular space] + H2O [cytosol] → ADP [cytosol] + L-Cysteine [cytosol] + H+ [cytosol] + Phosphate [cytosol]
   Genes: CLOINNGCF_041226065_05530 or CLOINNGCF_041226065_05535 or CLOINNGCF_041226065_11905 or CLOINNGCF_041226065_13060
   Rhea 29783, 29784; MetaNetX MNXR97025

22. D-alanine transport via proton symport
   D-Alanine [extracellular space] + H+ [extracellular space] → D-Alanine [cytosol] + H+ [cytosol]
   Genes: CLOINNGCF_041226065_06775 or CLOINNGCF_041226065_08375
   Rhea 28903, 28904; MetaNetX MNXR97135

23. Dipeptide transport via ABC system  ala asp
   Ala L asp L [extracellular space] + ATP [cytosol] + H2O [cytosol] → ADP [cytosol] + Ala L asp L [cytosol] + H+ [cytosol] + Phosphate [cytosol]
   Genes: CLOINNGCF_041226065_11165 and CLOINNGCF_041226065_11225 and CLOINNGCF_041226065_11230 and CLOINNGCF_041226065_11235
   Rhea 37263, 37264; MetaNetX MNXR97467

24. Dipeptide transport via ABC system  gly glu
   ATP [cytosol] + Gly glu L [extracellular space] + H2O [cytosol] → ADP [cytosol] + Gly glu L [cytosol] + H+ [cytosol] + Phosphate [cytosol]
   Genes: CLOINNGCF_041226065_11165 and CLOINNGCF_041226065_11225 and CLOINNGCF_041226065_11230 and CLOINNGCF_041226065_11235
   MetaNetX MNXR97468

25. Dipeptide transport via ABC system  met ala
   ATP [cytosol] + H2O [cytosol] + Met L ala L C8H16N2O3S [extracellular space] → ADP [cytosol] + H+ [cytosol] + Met L ala L C8H16N2O3S [cytosol] + Phosphate [cytosol]
   Genes: CLOINNGCF_041226065_11165 and CLOINNGCF_041226065_11225 and CLOINNGCF_041226065_11230 and CLOINNGCF_041226065_11235
   MetaNetX MNXR97470

26. Dipeptide transport via ABC system  gly asp
   ATP [cytosol] + Gly asp L [extracellular space] + H2O [cytosol] → ADP [cytosol] + Gly asp L [cytosol] + H+ [cytosol] + Phosphate [cytosol]
   Genes: CLOINNGCF_041226065_11165 and CLOINNGCF_041226065_11225 and CLOINNGCF_041226065_11230 and CLOINNGCF_041226065_11235
   MetaNetX MNXR142734

27. Dipeptide transport via ABC system  gly pro L
   ATP [cytosol] + Gly pro L C7H12N2O3 [extracellular space] + H2O [cytosol] → ADP [cytosol] + Gly pro L C7H12N2O3 [cytosol] + H+ [cytosol] + Phosphate [cytosol]
   Genes: CLOINNGCF_041226065_11165 and CLOINNGCF_041226065_11225 and CLOINNGCF_041226065_11230 and CLOINNGCF_041226065_11235
   MetaNetX MNXR97472

28. Dipeptide transport via ABC system  cgly
   ATP [cytosol] + Cys Gly [extracellular space] + H2O [cytosol] → ADP [cytosol] + Cys Gly [cytosol] + H+ [cytosol] + Phosphate [cytosol]
   Genes: CLOINNGCF_041226065_11165 and CLOINNGCF_041226065_11225 and CLOINNGCF_041226065_11230 and CLOINNGCF_041226065_11235
   MetaNetX MNXR96656

29. Dipeptide transport via ABC system  ala glu
   Ala L glu L [extracellular space] + ATP [cytosol] + H2O [cytosol] → ADP [cytosol] + Ala L glu L [cytosol] + H+ [cytosol] + Phosphate [cytosol]
   Genes: CLOINNGCF_041226065_11165 and CLOINNGCF_041226065_11225 and CLOINNGCF_041226065_11230 and CLOINNGCF_041226065_11235
   MetaNetX MNXR97474

30. Dipeptide transport via ABC system  gly asn
   ATP [cytosol] + Gly asn L [extracellular space] + H2O [cytosol] → ADP [cytosol] + Gly asn L [cytosol] + H+ [cytosol] + Phosphate [cytosol]
   Genes: CLOINNGCF_041226065_11165 and CLOINNGCF_041226065_11225 and CLOINNGCF_041226065_11230 and CLOINNGCF_041226065_11235
   MetaNetX MNXR97479

31. D-serine transport via proton symport
   H+ [extracellular space] + D-Serine [extracellular space] → H+ [cytosol] + D-Serine [cytosol]
   Genes: CLOINNGCF_041226065_06775
   MetaNetX MNXR97798

32. Iron (II) transport via ABC system
   ATP [cytosol] + Fe2+ [extracellular space] + H2O [cytosol] → ADP [cytosol] + Fe2+ [cytosol] + H+ [cytosol] + Phosphate [cytosol]
   Genes: CLOINNGCF_041226065_01155 or CLOINNGCF_041226065_02525 or CLOINNGCF_041226065_12815 or CLOINNGCF_041226065_15630 or (CLOINNGCF_041226065_12810 and CLOINNGCF_041226065_12815)
   MetaNetX MNXR99504

33. Iron (III) transport via ABC system, EC 3.6.3.30
   ATP [cytosol] + Iron (Fe3+) [extracellular space] + H2O [cytosol] → ADP [cytosol] + Iron (Fe3+) [cytosol] + H+ [cytosol] + Phosphate [cytosol]
   Genes: CLOINNGCF_041226065_03370 or CLOINNGCF_041226065_03375 or CLOINNGCF_041226065_03380 or CLOINNGCF_041226065_06415 or (CLOINNGCF_041226065_03370 and CLOINNGCF_041226065_03375) or (CLOINNGCF_041226065_03370 and CLOINNGCF_041226065_03380) or (CLOINNGCF_041226065_03375 and CLOINNGCF_041226065_03380) or (CLOINNGCF_041226065_03370 and CLOINNGCF_041226065_03375 and CLOINNGCF_041226065_03380)
   Rhea 12332, 12333; MetaNetX MNXR99525

34. Iron  III  dicitrate transport via ABC system
   ATP [cytosol] + 2 Citrate [extracellular space] + Iron (Fe3+) [extracellular space] + H2O [cytosol] → ADP [cytosol] + 2 Citrate [cytosol] + Iron (Fe3+) [cytosol] + H+ [cytosol] + Phosphate [cytosol]
   Genes: CLOINNGCF_041226065_03370 or CLOINNGCF_041226065_03380 or (CLOINNGCF_041226065_03370 and CLOINNGCF_041226065_03380)
   MetaNetX MNXR99538

35. D-fructose transport via PEP:Pyr PTS
   D-Fructose [extracellular space] + Phosphoenolpyruvate [cytosol] → D-Fructose 1-phosphate [cytosol] + Pyruvate [cytosol]
   Genes: CLOINNGCF_041226065_01615 or CLOINNGCF_041226065_15070 or (CLOINNGCF_041226065_04000 and CLOINNGCF_041226065_05605) or (CLOINNGCF_041226065_08995 and CLOINNGCF_041226065_09000) or (CLOINNGCF_041226065_09170 and CLOINNGCF_041226065_09175) or (CLOINNGCF_041226065_11455 and CLOINNGCF_041226065_11460) or (CLOINNGCF_041226065_01620 and CLOINNGCF_041226065_07170 and CLOINNGCF_041226065_16710) or (CLOINNGCF_041226065_07170 and CLOINNGCF_041226065_10385 and CLOINNGCF_041226065_16710) or (CLOINNGCF_041226065_07170 and CLOINNGCF_041226065_15070 and CLOINNGCF_041226065_16710) or (CLOINNGCF_041226065_07170 and CLOINNGCF_041226065_15610 and CLOINNGCF_041226065_16710) or (CLOINNGCF_041226065_07170 and CLOINNGCF_041226065_15615 and CLOINNGCF_041226065_16710) or (CLOINNGCF_041226065_07170 and CLOINNGCF_041226065_15620 and CLOINNGCF_041226065_16710) or (CLOINNGCF_041226065_12775 and CLOINNGCF_041226065_14805 and CLOINNGCF_041226065_14810) or (CLOINNGCF_041226065_02080 and CLOINNGCF_041226065_04225 and CLOINNGCF_041226065_13545 and CLOINNGCF_041226065_13550) or (CLOINNGCF_041226065_04325 and CLOINNGCF_041226065_06265 and CLOINNGCF_041226065_09060 and CLOINNGCF_041226065_18030) or (CLOINNGCF_041226065_16855 and CLOINNGCF_041226065_16865 and CLOINNGCF_041226065_16870 and CLOINNGCF_041226065_16875) or (CLOINNGCF_041226065_04220 and CLOINNGCF_041226065_06145 and CLOINNGCF_041226065_06155 and CLOINNGCF_041226065_07170 and CLOINNGCF_041226065_16710)
   MetaNetX MNXR99661

36. Galactitol transport via PEP:Pyr PTS
   Galactitol [extracellular space] + Phosphoenolpyruvate [cytosol] → Galactitol 1-phosphate [cytosol] + Pyruvate [cytosol]
   Genes: (CLOINNGCF_041226065_07170 and CLOINNGCF_041226065_16710) or (CLOINNGCF_041226065_03785 and CLOINNGCF_041226065_10195 and CLOINNGCF_041226065_18460) or (CLOINNGCF_041226065_10190 and CLOINNGCF_041226065_11640 and CLOINNGCF_041226065_14450) or (CLOINNGCF_041226065_10195 and CLOINNGCF_041226065_11640 and CLOINNGCF_041226065_11650) or (CLOINNGCF_041226065_07170 and CLOINNGCF_041226065_10195 and CLOINNGCF_041226065_11640 and CLOINNGCF_041226065_16710 and CLOINNGCF_041226065_18460)
   MetaNetX MNXR100018

37. D-glucosamine transport via PEP:Pyr PTS
   D-Glucosamine [extracellular space] + Phosphoenolpyruvate [cytosol] → D-Glucosamine 6-phosphate [cytosol] + Pyruvate [cytosol]
   Genes: CLOINNGCF_041226065_01200 or CLOINNGCF_041226065_06485 or (CLOINNGCF_041226065_07170 and CLOINNGCF_041226065_16710) or (CLOINNGCF_041226065_00990 and CLOINNGCF_041226065_07170 and CLOINNGCF_041226065_16710)
   MetaNetX MNXR100034

38. D-glucose transport via ABC system, EC 3.6.3.17
   ATP [cytosol] + D-Glucose [extracellular space] + H2O [cytosol] → ADP [cytosol] + D-Glucose [cytosol] + H+ [cytosol] + Phosphate [cytosol]
   Genes: CLOINNGCF_041226065_00855 or (CLOINNGCF_041226065_00140 and CLOINNGCF_041226065_00145 and CLOINNGCF_041226065_11550)
   MetaNetX MNXR100236

39. D-glucose transport via PEP:Pyr PTS
   D-Glucose [extracellular space] + Phosphoenolpyruvate [cytosol] → D-Glucose 6-phosphate [cytosol] + Pyruvate [cytosol]
   Genes: CLOINNGCF_041226065_01000 or CLOINNGCF_041226065_06210 or CLOINNGCF_041226065_06485 or CLOINNGCF_041226065_11965 or (CLOINNGCF_041226065_02000 and CLOINNGCF_041226065_12295) or (CLOINNGCF_041226065_07170 and CLOINNGCF_041226065_09150 and CLOINNGCF_041226065_16710) or (CLOINNGCF_041226065_07170 and CLOINNGCF_041226065_15610 and CLOINNGCF_041226065_16710) or (CLOINNGCF_041226065_07170 and CLOINNGCF_041226065_15615 and CLOINNGCF_041226065_16710) or (CLOINNGCF_041226065_07170 and CLOINNGCF_041226065_15620 and CLOINNGCF_041226065_16710) or (CLOINNGCF_041226065_07170 and CLOINNGCF_041226065_09150 and CLOINNGCF_041226065_15600 and CLOINNGCF_041226065_16710)
   MetaNetX MNXR100237

40. L-glutamine transport via ABC system, EC 3.6.3.21
   ATP [cytosol] + L-Glutamine [extracellular space] + H2O [cytosol] → ADP [cytosol] + L-Glutamine [cytosol] + H+ [cytosol] + Phosphate [cytosol]
   Genes: CLOINNGCF_041226065_05530 or CLOINNGCF_041226065_05535 or CLOINNGCF_041226065_11905 or CLOINNGCF_041226065_13060
   Rhea 29895, 29896; MetaNetX MNXR100258

41. L-glutamate transport via ABC system, EC 3.6.3.21
   ATP [cytosol] + L-Glutamate [extracellular space] + H2O [cytosol] → ADP [cytosol] + L-Glutamate [cytosol] + H+ [cytosol] + Phosphate [cytosol]
   Genes: CLOINNGCF_041226065_05530 or CLOINNGCF_041226065_05535 or CLOINNGCF_041226065_13060 or (CLOINNGCF_041226065_13055 and CLOINNGCF_041226065_16815)
   Rhea 29035, 29036; MetaNetX MNXR100299

42. Na+/glutamate symport
   L-Glutamate [extracellular space] + Sodium [extracellular space] → L-Glutamate [cytosol] + Sodium [cytosol]
   Genes: CLOINNGCF_041226065_06440
   Rhea 29031, 29032; MetaNetX MNXR100285

43. Glycine betaine transport via ABC system
   ATP [cytosol] + Glycine betaine [extracellular space] + H2O [cytosol] → ADP [cytosol] + Glycine betaine [cytosol] + H+ [cytosol] + Phosphate [cytosol]
   Genes: CLOINNGCF_041226065_09460 or CLOINNGCF_041226065_11785 or CLOINNGCF_041226065_12520 or (CLOINNGCF_041226065_09460 and CLOINNGCF_041226065_14065 and CLOINNGCF_041226065_14070)
   Rhea 32783, 32784; MetaNetX MNXR100314

44. Sn-Glycerol 3-phosphate transport via ABC system, EC 3.6.3.20
   ATP [cytosol] + Glycerol 3-phosphate [extracellular space] + H2O [cytosol] → ADP [cytosol] + Glycerol 3-phosphate [cytosol] + H+ [cytosol] + Phosphate [cytosol]
   Genes: CLOINNGCF_041226065_11550
   Rhea 21668, 21669; MetaNetX MNXR100320

45. Gly-Cys ABC transporters
   ATP [cytosol] + Gly-Cys [extracellular space] + H2O [cytosol] → ADP [cytosol] + Gly-Cys [cytosol] + Phosphate [cytosol]

46. Dipeptide transport via ABC system gly-gln
   ATP [cytosol] + Gly-Gln [extracellular space] + H2O [cytosol] → ADP [cytosol] + Gly-Gln [cytosol] + H+ [cytosol] + Phosphate [cytosol]

47. Tripeptide transport
   ATP [cytosol] + Glycine-glycine-glutamine tripeptide [extracellular space] + H2O [cytosol] → ADP [cytosol] + Glycine-glycine-glutamine tripeptide [cytosol] + H+ [cytosol] + Phosphate [cytosol]

48. Gly-Leu ABC transporters
   ATP [cytosol] + Gly-Leu [extracellular space] + H2O [cytosol] → ADP [cytosol] + Gly-Leu [cytosol] + Phosphate [cytosol]

49. Dipeptide transport via ABC system gly-met
   ATP [cytosol] + Gly-Met [extracellular space] + H2O [cytosol] → ADP [cytosol] + Gly-Met [cytosol] + H+ [cytosol] + Phosphate [cytosol]

50. Gly-Phe ABC transporters
   ATP [cytosol] + Gly-Phe [extracellular space] + H2O [cytosol] → ADP [cytosol] + Gly-Phe [cytosol] + Phosphate [cytosol]

51. Gly-Try ABC transporters
   ATP [cytosol] + Gly-Tyr [extracellular space] + H2O [cytosol] → ADP [cytosol] + Gly-Tyr [cytosol] + Phosphate [cytosol]

52. Glutathione transport
   ATP [cytosol] + Reduced glutathione [extracellular space] + H2O [cytosol] → ADP [cytosol] + Reduced glutathione [cytosol] + H+ [cytosol] + Phosphate [cytosol]
   Genes: CLOINNGCF_041226065_07195 or CLOINNGCF_041226065_11905 or CLOINNGCF_041226065_16815

53. H2s transport (diffusion)
   Hydrogen sulfide [cytosol] ⇌ Hydrogen sulfide [extracellular space]
   Genes: none (spontaneous)
   MetaNetX MNXR100494

54. L-histidine transport via ABC system, EC 3.6.3.21
   ATP [cytosol] + H2O [cytosol] + L-Histidine [extracellular space] → ADP [cytosol] + H+ [cytosol] + L-Histidine [cytosol] + Phosphate [cytosol]
   Genes: CLOINNGCF_041226065_05530 or CLOINNGCF_041226065_05535 or CLOINNGCF_041226065_13060
   Rhea 29891, 29892; MetaNetX MNXR100644

55. Hydroquinone transport inout via proton symport
   H+ [extracellular space] + Hydroquinone [extracellular space] ⇌ H+ [cytosol] + Hydroquinone [cytosol]
   MetaNetX MNXR100703

56. L-isoleucine transport via ABC system
   ATP [cytosol] + H2O [cytosol] + L-Isoleucine [extracellular space] → ADP [cytosol] + H+ [cytosol] + L-Isoleucine [cytosol] + Phosphate [cytosol]
   Genes: CLOINNGCF_041226065_05530 or CLOINNGCF_041226065_05535 or CLOINNGCF_041226065_13060 or (CLOINNGCF_041226065_11245 and CLOINNGCF_041226065_11250 and CLOINNGCF_041226065_11255 and CLOINNGCF_041226065_11260 and CLOINNGCF_041226065_11265)
   Rhea 29819, 29820; MetaNetX MNXR100821

57. L isoleucine reversible transport via proton symport
   H+ [extracellular space] + L-Isoleucine [extracellular space] → H+ [cytosol] + L-Isoleucine [cytosol]
   Genes: CLOINNGCF_041226065_00530 or CLOINNGCF_041226065_19345 or (CLOINNGCF_041226065_00525 and CLOINNGCF_041226065_00530)
   MetaNetX MNXR100822

58. Inositol transport in via ABC transport
   ATP [cytosol] + H2O [cytosol] + Myo-Inositol [extracellular space] → ADP [cytosol] + H+ [cytosol] + Myo-Inositol [cytosol] + Phosphate [cytosol]
   Genes: CLOINNGCF_041226065_00855
   MetaNetX MNXR100846

59. Potassium ABC transporter, EC 3.6.3.10, 3.6.3.12
   ATP [cytosol] + H2O [cytosol] + Potassium [extracellular space] → ADP [cytosol] + H+ [cytosol] + Potassium [cytosol] + Phosphate [cytosol]
   Genes: CLOINNGCF_041226065_14215 or (CLOINNGCF_041226065_14220 and CLOINNGCF_041226065_14225)
   Rhea 16777, 16778; MetaNetX MNXR100657

60. Potassium transport via uniport (facilitated diffusion)
   Potassium [extracellular space] ⇌ Potassium [cytosol]
   Genes: CLOINNGCF_041226065_07485 or CLOINNGCF_041226065_14250 or (CLOINNGCF_041226065_14240 and CLOINNGCF_041226065_14245)
   Rhea 29463, 29464; MetaNetX MNXR100950

61. L-leucine transport via ABC system
   ATP [cytosol] + H2O [cytosol] + L-Leucine [extracellular space] → ADP [cytosol] + H+ [cytosol] + L-Leucine [cytosol] + Phosphate [cytosol]
   Genes: CLOINNGCF_041226065_05530 or CLOINNGCF_041226065_05535 or CLOINNGCF_041226065_13060 or (CLOINNGCF_041226065_11245 and CLOINNGCF_041226065_11250 and CLOINNGCF_041226065_11255 and CLOINNGCF_041226065_11260 and CLOINNGCF_041226065_11265)
   Rhea 29807, 29808; MetaNetX MNXR101054

Subsystem: Transport